Pathway: Biosynthesis of amino acids - Limnobaculum zhutongyuii
KEGG pathway prag01230
Organism: Limnobaculum zhutongyuii (Prokaryotes > Bacteria > Enterobacteria > Limnobaculum)
Genes are placed on KEGG's reference pathway by orthology. The organism may not use every step.
Class: Pathway map

[Valine/isoleucine biosynthesis, pyruvate => valine / 2-oxobutanoate => isoleucine (module M00019, complete in this genome)]
Step 1: Pyruvate => (S)-2-Acetolactate. (S)-2-Acetolactate + CO2 <=> 2 Pyruvate (R00226, EC 2.2.1.6). Catalysed by acetolactate synthase I/II/III large subunit: EKN56_00850, ilvB (EKN56_07725), ilvI (EKN56_13965); acetolactate synthase I/III small subunit: ilvN (EKN56_07720), ilvN (EKN56_13960); acetolactate synthase II small subunit: ilvM (EKN56_00855).
Step 2: (S)-2-Acetolactate <=> 3-Hydroxy-3-methyl-2-oxobutanoic acid (R05071, EC 1.1.1.86). Catalysed by ketol-acid reductoisomerase: ilvC (EKN56_00885).
Step 3: 3-Hydroxy-3-methyl-2-oxobutanoic acid => (R)-2,3-Dihydroxy-3-methylbutanoate. (R)-2,3-Dihydroxy-3-methylbutanoate + NADP+ <=> 3-Hydroxy-3-methyl-2-oxobutanoic acid + NADPH + H+ (R04440, EC 1.1.1.86). Catalysed by ketol-acid reductoisomerase: ilvC.
- Alternative to steps 2-3: (S)-2-Acetolactate => (R)-2,3-Dihydroxy-3-methylbutanoate. (R)-2,3-Dihydroxy-3-methylbutanoate + NADP+ <=> (S)-2-Acetolactate + NADPH + H+ (R04439, EC 1.1.1.86). Catalysed by ketol-acid reductoisomerase: ilvC.
Step 4: (R)-2,3-Dihydroxy-3-methylbutanoate => 3-Methyl-2-oxobutanoic acid. (R)-2,3-Dihydroxy-3-methylbutanoate <=> 3-Methyl-2-oxobutanoic acid + H2O (R04441, EC 4.2.1.9). Catalysed by dihydroxy-acid dehydratase: EKN56_00865, EKN56_10125, ilvD (EKN56_20125).
Step 5: 3-Methyl-2-oxobutanoic acid <=> L-Valine. L-Valine + 2-Oxoglutarate <=> 3-Methyl-2-oxobutanoic acid + L-Glutamate (R01214, EC 2.6.1.42). Catalysed by branched-chain amino acid aminotransferase: EKN56_00860.
Step 6: New starting compound: 2-Oxobutanoate => (S)-2-Aceto-2-hydroxybutanoate. Pyruvate + 2-Oxobutanoate <=> (S)-2-Aceto-2-hydroxybutanoate + CO2 (R08648, EC 2.2.1.6). Catalysed by acetolactate synthase I/II/III large subunit: EKN56_00850, ilvB, ilvI; acetolactate synthase I/III small subunit: ilvN; acetolactate synthase II small subunit: ilvM.
Step 7: (S)-2-Aceto-2-hydroxybutanoate <=> (R)-3-Hydroxy-3-methyl-2-oxopentanoate (R05069, EC 1.1.1.86). Catalysed by ketol-acid reductoisomerase: ilvC.
Step 8: (R)-3-Hydroxy-3-methyl-2-oxopentanoate => (R)-2,3-Dihydroxy-3-methylpentanoate. (R)-2,3-Dihydroxy-3-methylpentanoate + NADP+ <=> (R)-3-Hydroxy-3-methyl-2-oxopentanoate + NADPH + H+ (R05068, EC 1.1.1.86). Catalysed by ketol-acid reductoisomerase: ilvC.
Step 9: (R)-2,3-Dihydroxy-3-methylpentanoate => (S)-3-Methyl-2-oxopentanoic acid. (R)-2,3-Dihydroxy-3-methylpentanoate <=> (S)-3-Methyl-2-oxopentanoic acid + H2O (R05070, EC 4.2.1.9). Catalysed by dihydroxy-acid dehydratase: EKN56_00865, EKN56_10125, ilvD.
Step 10: (S)-3-Methyl-2-oxopentanoic acid <=> L-Isoleucine. L-Isoleucine + 2-Oxoglutarate <=> (S)-3-Methyl-2-oxopentanoic acid + L-Glutamate (R02199, EC 2.6.1.42). Catalysed by branched-chain amino acid aminotransferase: EKN56_00860.

[Lysine biosynthesis, succinyl-DAP pathway, aspartate => lysine (module M00016, complete in this genome)]
Step 1: L-Aspartate => 4-Phospho-L-aspartate. ATP + L-Aspartate <=> ADP + 4-Phospho-L-aspartate (R00480, EC 2.7.2.4). Catalysed by aspartate kinase: lysC (EKN56_16660); bifunctional aspartokinase / homoserine dehydrogenase 1: thrA (EKN56_14270); bifunctional aspartokinase / homoserine dehydrogenase 2: EKN56_00690.
Step 2: 4-Phospho-L-aspartate => L-Aspartate 4-semialdehyde. L-Aspartate 4-semialdehyde + Orthophosphate + NADP+ <=> 4-Phospho-L-aspartate + NADPH + H+ (R02291, EC 1.2.1.11). Catalysed by aspartate-semialdehyde dehydrogenase: asd (EKN56_19055).
Step 3: L-Aspartate 4-semialdehyde => (2S,4S)-4-Hydroxy-2,3,4,5-tetrahydrodipicolinate. L-Aspartate 4-semialdehyde + Pyruvate <=> (2S,4S)-4-Hydroxy-2,3,4,5-tetrahydrodipicolinate + H2O (R10147, EC 4.3.3.7). Catalysed by 4-hydroxy-tetrahydrodipicolinate synthase: EKN56_00245, EKN56_09100, EKN56_17200.
Step 4: (2S,4S)-4-Hydroxy-2,3,4,5-tetrahydrodipicolinate => 2,3,4,5-Tetrahydrodipicolinate. 2,3,4,5-Tetrahydrodipicolinate + NAD+ + H2O <=> (2S,4S)-4-Hydroxy-2,3,4,5-tetrahydrodipicolinate + NADH + H+ (R04198, EC 1.17.1.8). Catalysed by 4-hydroxy-tetrahydrodipicolinate reductase: EKN56_14150. Alternatively: 2,3,4,5-Tetrahydrodipicolinate + NADP+ + H2O <=> (2S,4S)-4-Hydroxy-2,3,4,5-tetrahydrodipicolinate + NADPH + H+ (R04199, EC 1.17.1.8). Catalysed by 4-hydroxy-tetrahydrodipicolinate reductase: EKN56_14150.
Step 5: 2,3,4,5-Tetrahydrodipicolinate => N-Succinyl-2-L-amino-6-oxoheptanedioate. Succinyl-CoA + 2,3,4,5-Tetrahydrodipicolinate + H2O <=> CoA + N-Succinyl-2-L-amino-6-oxoheptanedioate (R04365, EC 2.3.1.117). Catalysed by 2,3,4,5-tetrahydropyridine-2,6-dicarboxylate N-succinyltransferase: dapD (EKN56_04015).
Step 6: N-Succinyl-2-L-amino-6-oxoheptanedioate => N-Succinyl-LL-2,6-diaminoheptanedioate. N-Succinyl-LL-2,6-diaminoheptanedioate + 2-Oxoglutarate <=> N-Succinyl-2-L-amino-6-oxoheptanedioate + L-Glutamate (R04475, EC 2.6.1.17). Catalysed by acetylornithine/N-succinyldiaminopimelate aminotransferase: EKN56_18690.
Step 7: N-Succinyl-LL-2,6-diaminoheptanedioate => LL-2,6-Diaminoheptanedioate. N-Succinyl-LL-2,6-diaminoheptanedioate + H2O <=> Succinate + LL-2,6-Diaminoheptanedioate (R02734, EC 3.5.1.18). Catalysed by succinyl-diaminopimelate desuccinylase: dapE (EKN56_17145).
Step 8: LL-2,6-Diaminoheptanedioate <=> meso-2,6-Diaminoheptanedioate (R02735, EC 5.1.1.7). Catalysed by diaminopimelate epimerase: EKN56_01050.
Step 9: meso-2,6-Diaminoheptanedioate => L-Lysine. meso-2,6-Diaminoheptanedioate <=> L-Lysine + CO2 (R00451, EC 4.1.1.20). Catalysed by diaminopimelate decarboxylase: lysA (EKN56_01045).

[Methionine biosynthesis, aspartate => homoserine => methionine (module M00017, complete in this genome)]
Step 1: L-Aspartate => 4-Phospho-L-aspartate. Reaction R00480 (lysC, thrA, EKN56_00690), as in step 1 of module M00016.
Step 2: 4-Phospho-L-aspartate => L-Aspartate 4-semialdehyde. Reaction R02291 (asd), as in step 2 of module M00016.
Step 3: L-Aspartate 4-semialdehyde => L-Homoserine. L-Homoserine + NAD+ <=> L-Aspartate 4-semialdehyde + NADH + H+ (R01773, EC 1.1.1.3). Catalysed by bifunctional aspartokinase / homoserine dehydrogenase 1: thrA; bifunctional aspartokinase / homoserine dehydrogenase 2: EKN56_00690. Alternatively: L-Homoserine + NADP+ <=> L-Aspartate 4-semialdehyde + NADPH + H+ (R01775, EC 1.1.1.3). Catalysed by bifunctional aspartokinase / homoserine dehydrogenase 1: thrA; bifunctional aspartokinase / homoserine dehydrogenase 2: EKN56_00690.
Step 4: L-Homoserine => O-Succinyl-L-homoserine. Succinyl-CoA + L-Homoserine <=> CoA + O-Succinyl-L-homoserine (R01777, EC 2.3.1.46). Catalysed by homoserine O-succinyltransferase/O-acetyltransferase: EKN56_16695.
Step 5: O-Succinyl-L-homoserine => L-Cystathionine. O-Succinyl-L-homoserine + L-Cysteine <=> L-Cystathionine + Succinate (R03260, EC 2.5.1.48). Catalysed by cystathionine gamma-synthase: EKN56_00685.
Step 6: From the product of step 3: L-Homoserine => O-Phospho-L-homoserine. ATP + L-Homoserine <=> ADP + O-Phospho-L-homoserine (R01771, EC 2.7.1.39). Catalysed by homoserine kinase: EKN56_14265.
Step 7: O-Phospho-L-homoserine => L-Cystathionine. Reaction R13363. No gene is listed for this step.
Step 8: L-Cystathionine => L-Homocysteine. L-Cystathionine + H2O <=> L-Homocysteine + Ammonia + Pyruvate (R01286, EC 4.4.1.13). Catalysed by cysteine-S-conjugate beta-lyase: metC (EKN56_05780); cysteine-S-conjugate beta-lyase: EKN56_09035.
Step 9: L-Homocysteine => L-Methionine. 5-Methyltetrahydrofolate + L-Homocysteine <=> Tetrahydrofolate + L-Methionine (R00946, EC 2.1.1.13). Catalysed by 5-methyltetrahydrofolate--homocysteine methyltransferase: metH (EKN56_16690). Alternatively: 5-Methyltetrahydropteroyltri-L-glutamate + L-Homocysteine <=> Tetrahydropteroyltri-L-glutamate + L-Methionine (R04405, EC 2.1.1.14). Catalysed by 5-methyltetrahydropteroyltriglutamate--homocysteine methyltransferase: metE (EKN56_01150).

[Histidine biosynthesis, PRPP => histidine (module M00026, complete in this genome)]
Step 1: 5-Phospho-alpha-D-ribose 1-diphosphate => 1-(5-Phospho-D-ribosyl)-ATP. 1-(5-Phospho-D-ribosyl)-ATP + Diphosphate <=> ATP + 5-Phospho-alpha-D-ribose 1-diphosphate (R01071, EC 2.4.2.17). Catalysed by ATP phosphoribosyltransferase: EKN56_09830.
Step 2: 1-(5-Phospho-D-ribosyl)-ATP => Phosphoribosyl-AMP. 1-(5-Phospho-D-ribosyl)-ATP + H2O <=> Phosphoribosyl-AMP + Diphosphate (R04035, EC 3.6.1.31). Catalysed by phosphoribosyl-AMP cyclohydrolase / phosphoribosyl-ATP pyrophosphohydrolase: EKN56_09865.
Step 3: Phosphoribosyl-AMP => 5-(5-Phospho-D-ribosylaminoformimino)-1-(5-phosphoribosyl)-imidazole-4-carboxamide. Phosphoribosyl-AMP + H2O <=> 5-(5-Phospho-D-ribosylaminoformimino)-1-(5-phosphoribosyl)-imidazole-4-carboxamide (R04037, EC 3.5.4.19). Catalysed by phosphoribosyl-AMP cyclohydrolase / phosphoribosyl-ATP pyrophosphohydrolase: EKN56_09865.
Step 4: 5-(5-Phospho-D-ribosylaminoformimino)-1-(5-phosphoribosyl)-imidazole-4-carboxamide <=> N-(5'-Phospho-D-1'-ribulosylformimino)-5-amino-1-(5''-phospho-D-ribosyl)-4-imidazolecarboxamide (R04640, EC 5.3.1.16). Catalysed by phosphoribosylformimino-5-aminoimidazole carboxamide ribotide isomerase: hisA (EKN56_09855).
Step 5: N-(5'-Phospho-D-1'-ribulosylformimino)-5-amino-1-(5''-phospho-D-ribosyl)-4-imidazolecarboxamide => D-erythro-1-(Imidazol-4-yl)glycerol 3-phosphate. N-(5'-Phospho-D-1'-ribulosylformimino)-5-amino-1-(5''-phospho-D-ribosyl)-4-imidazolecarboxamide + L-Glutamine <=> D-erythro-1-(Imidazol-4-yl)glycerol 3-phosphate + 1-(5'-Phosphoribosyl)-5-amino-4-imidazolecarboxamide + L-Glutamate (R04558, EC 4.3.2.10). Catalysed by imidazole glycerol-phosphate synthase subunit HisF: hisF (EKN56_09860); imidazole glycerol-phosphate synthase subunit HisH: hisH (EKN56_09850).
Step 6: D-erythro-1-(Imidazol-4-yl)glycerol 3-phosphate => 3-(Imidazol-4-yl)-2-oxopropyl phosphate. D-erythro-1-(Imidazol-4-yl)glycerol 3-phosphate <=> 3-(Imidazol-4-yl)-2-oxopropyl phosphate + H2O (R03457, EC 4.2.1.19). Catalysed by imidazoleglycerol-phosphate dehydratase / histidinol-phosphatase: hisB (EKN56_09845).
Step 7: 3-(Imidazol-4-yl)-2-oxopropyl phosphate => L-Histidinol phosphate. L-Histidinol phosphate + 2-Oxoglutarate <=> 3-(Imidazol-4-yl)-2-oxopropyl phosphate + L-Glutamate (R03243, EC 2.6.1.9). Catalysed by histidinol-phosphate aminotransferase: EKN56_09840, EKN56_16760.
Step 8: L-Histidinol phosphate => L-Histidinol. L-Histidinol phosphate + H2O <=> L-Histidinol + Orthophosphate (R03013, EC 3.1.3.15). Catalysed by imidazoleglycerol-phosphate dehydratase / histidinol-phosphatase: hisB.
Step 9: L-Histidinol => L-Histidinal. L-Histidinol + NAD+ <=> L-Histidinal + NADH + H+ (R03012, EC 1.1.1.23). Catalysed by histidinol dehydrogenase: hisD (EKN56_09835).
Step 10: L-Histidinal => L-Histidine. L-Histidinal + H2O + NAD+ <=> L-Histidine + NADH + H+ (R01163, EC 1.1.1.23). Catalysed by histidinol dehydrogenase: hisD.

[Shikimate pathway, phosphoenolpyruvate + erythrose-4P => chorismate (module M00022, complete in this genome)]
Step 1: Phosphoenolpyruvate + D-Erythrose 4-phosphate => 2-Dehydro-3-deoxy-D-arabino-heptonate 7-phosphate. Phosphoenolpyruvate + D-Erythrose 4-phosphate + H2O <=> 2-Dehydro-3-deoxy-D-arabino-heptonate 7-phosphate + Orthophosphate (R01826, EC 2.5.1.54). Catalysed by 3-deoxy-7-phosphoheptulonate synthase: EKN56_07400, aroG (EKN56_10320), EKN56_17470.
Step 2: 2-Dehydro-3-deoxy-D-arabino-heptonate 7-phosphate => 3-Dehydroquinate. 2-Dehydro-3-deoxy-D-arabino-heptonate 7-phosphate <=> 3-Dehydroquinate + Orthophosphate (R03083, EC 4.2.3.4). Catalysed by 3-dehydroquinate synthase: EKN56_18800.
Step 3: 3-Dehydroquinate => 3-Dehydroshikimate. 3-Dehydroquinate <=> 3-Dehydroshikimate + H2O (R03084, EC 4.2.1.10). Catalysed by 3-dehydroquinate dehydratase II: aroQ (EKN56_16395).
Step 4: 3-Dehydroshikimate => Shikimate. Shikimate + NADP+ <=> 3-Dehydroshikimate + NADPH + H+ (R02413, EC 1.1.1.25). Catalysed by shikimate dehydrogenase: EKN56_18380.
Step 5: Shikimate => Shikimate 3-phosphate. ATP + Shikimate <=> ADP + Shikimate 3-phosphate (R02412, EC 2.7.1.71). Catalysed by shikimate kinase: aroK (EKN56_18805).
Step 6: Shikimate 3-phosphate => 5-O-(1-Carboxyvinyl)-3-phosphoshikimate. Phosphoenolpyruvate + Shikimate 3-phosphate <=> Orthophosphate + 5-O-(1-Carboxyvinyl)-3-phosphoshikimate (R03460, EC 2.5.1.19). Catalysed by 3-phosphoshikimate 1-carboxyvinyltransferase: aroA (EKN56_05060).
Step 7: 5-O-(1-Carboxyvinyl)-3-phosphoshikimate => Chorismate. 5-O-(1-Carboxyvinyl)-3-phosphoshikimate <=> Chorismate + Orthophosphate (R01714, EC 4.2.3.5). Catalysed by chorismate synthase: EKN56_11655.

[Tryptophan biosynthesis, chorismate => tryptophan (module M00023, complete in this genome)]
Step 1: Chorismate => Anthranilate. Chorismate + Ammonia <=> Anthranilate + Pyruvate + H2O (R00985, EC 4.1.3.27). Catalysed by anthranilate synthase component I: EKN56_08650; anthranilate synthase component II: EKN56_08655. Alternatively: Chorismate + L-Glutamine <=> Anthranilate + Pyruvate + L-Glutamate (R00986, EC 4.1.3.27). Catalysed by anthranilate synthase component I: EKN56_08650; anthranilate synthase component II: EKN56_08655.
Step 2: Anthranilate => N-(5-Phospho-D-ribosyl)anthranilate. N-(5-Phospho-D-ribosyl)anthranilate + Diphosphate <=> Anthranilate + 5-Phospho-alpha-D-ribose 1-diphosphate (R01073, EC 2.4.2.18). Catalysed by anthranilate phosphoribosyltransferase: trpD (EKN56_08660).
Step 3: N-(5-Phospho-D-ribosyl)anthranilate <=> 1-(2-Carboxyphenylamino)-1-deoxy-D-ribulose 5-phosphate (R03509, EC 5.3.1.24). Catalysed by indole-3-glycerol phosphate synthase / phosphoribosylanthranilate isomerase: trpF (EKN56_08665).
Step 4: 1-(2-Carboxyphenylamino)-1-deoxy-D-ribulose 5-phosphate => Indoleglycerol phosphate. 1-(2-Carboxyphenylamino)-1-deoxy-D-ribulose 5-phosphate <=> Indoleglycerol phosphate + CO2 + H2O (R03508, EC 4.1.1.48). Catalysed by indole-3-glycerol phosphate synthase / phosphoribosylanthranilate isomerase: trpF.
Step 5: Indoleglycerol phosphate => L-Tryptophan. L-Serine + Indoleglycerol phosphate <=> L-Tryptophan + D-Glyceraldehyde 3-phosphate + H2O (R02722, EC 4.2.1.20). Catalysed by tryptophan synthase alpha chain: EKN56_08675; tryptophan synthase beta chain: trpB (EKN56_08670).

[Glycolysis, core module involving three-carbon compounds (module M00002, complete in this genome)]
Step 1: Glycerone phosphate <=> D-Glyceraldehyde 3-phosphate. D-Glyceraldehyde 3-phosphate <=> Glycerone phosphate (R01015, EC 5.3.1.1). Catalysed by triosephosphate isomerase (TIM): EKN56_19340.
Step 2: D-Glyceraldehyde 3-phosphate <=> 3-Phospho-D-glyceroyl phosphate. D-Glyceraldehyde 3-phosphate + Orthophosphate + NAD+ <=> 3-Phospho-D-glyceroyl phosphate + NADH + H+ (R01061, EC 1.2.1.12). Catalysed by glyceraldehyde 3-phosphate dehydrogenase (phosphorylating): gapA (EKN56_04900).
Step 3: 3-Phospho-D-glyceroyl phosphate <=> 3-Phospho-D-glycerate. ATP + 3-Phospho-D-glycerate <=> ADP + 3-Phospho-D-glyceroyl phosphate (R01512, EC 2.7.2.3). Catalysed by phosphoglycerate kinase: EKN56_02800.
Step 4: 3-Phospho-D-glycerate <=> 2-Phospho-D-glycerate. 2-Phospho-D-glycerate <=> 3-Phospho-D-glycerate (R01518, EC 5.4.2.11, 5.4.2.12). Catalysed by 2,3-bisphosphoglycerate-dependent phosphoglycerate mutase: EKN56_10315; 2,3-bisphosphoglycerate-independent phosphoglycerate mutase: EKN56_19395; 2,3-bisphosphoglycerate-dependent phosphoglycerate mutase: gpmB (EKN56_14290).
Step 5: 2-Phospho-D-glycerate <=> Phosphoenolpyruvate. 2-Phospho-D-glycerate <=> Phosphoenolpyruvate + H2O (R00658, EC 4.2.1.11). Catalysed by enolase 1/2/3: EKN56_12325.
Step 6: Phosphoenolpyruvate => Pyruvate. ATP + Pyruvate <=> ADP + Phosphoenolpyruvate (R00200, EC 2.7.1.40). Catalysed by pyruvate kinase: pykF (EKN56_08250), pyk (EKN56_08870).

[Ornithine biosynthesis, glutamate => ornithine (module M00028, complete in this genome)]
Step 1: L-Glutamate => N-Acetyl-L-glutamate. Acetyl-CoA + L-Glutamate <=> CoA + N-Acetyl-L-glutamate (R00259, EC 2.3.1.1). Catalysed by amino-acid N-acetyltransferase: EKN56_03890.
Step 2: N-Acetyl-L-glutamate => N-Acetyl-L-glutamate 5-phosphate. ATP + N-Acetyl-L-glutamate <=> ADP + N-Acetyl-L-glutamate 5-phosphate (R02649, EC 2.7.2.8). Catalysed by acetylglutamate kinase: argB (EKN56_00725).
Step 3: N-Acetyl-L-glutamate 5-phosphate => N-Acetyl-L-glutamate 5-semialdehyde. N-Acetyl-L-glutamate 5-semialdehyde + Orthophosphate + NADP+ <=> N-Acetyl-L-glutamate 5-phosphate + NADPH + H+ (R03443, EC 1.2.1.38). Catalysed by N-acetyl-gamma-glutamyl-phosphate reductase: argC (EKN56_00720).
Step 4: N-Acetyl-L-glutamate 5-semialdehyde => N-Acetylornithine. N-Acetylornithine + 2-Oxoglutarate <=> N-Acetyl-L-glutamate 5-semialdehyde + L-Glutamate (R02283, EC 2.6.1.11). Catalysed by acetylornithine/N-succinyldiaminopimelate aminotransferase: EKN56_18690.
Step 5: N-Acetylornithine => L-Ornithine. N-Acetylornithine + H2O <=> Acetate + L-Ornithine (R00669, EC 3.5.1.16). Catalysed by acetylornithine deacetylase: EKN56_00715.

[Pentose phosphate pathway, non-oxidative phase, fructose-6P => ribose-5P (module M00007, complete in this genome)]
Step 1: D-Fructose 6-phosphate + D-Glyceraldehyde 3-phosphate <=> D-Erythrose 4-phosphate + D-Xylulose 5-phosphate (R01067, EC 2.2.1.1). Catalysed by transketolase: tkt (EKN56_02795), tkt (EKN56_14765), tkt (EKN56_15720).
Step 2: D-Erythrose 4-phosphate + D-Fructose 6-phosphate <=> Sedoheptulose 7-phosphate + D-Glyceraldehyde 3-phosphate. Sedoheptulose 7-phosphate + D-Glyceraldehyde 3-phosphate <=> D-Erythrose 4-phosphate + D-Fructose 6-phosphate (R08575, EC 2.2.1.2). Catalysed by transaldolase: tal (EKN56_14250), tal (EKN56_14760).
Step 3: Sedoheptulose 7-phosphate + D-Glyceraldehyde 3-phosphate <=> D-Ribose 5-phosphate + D-Xylulose 5-phosphate (R01641, EC 2.2.1.1). Catalysed by transketolase: tkt.
Step 4: D-Xylulose 5-phosphate <=> D-Ribulose 5-phosphate. D-Ribulose 5-phosphate <=> D-Xylulose 5-phosphate (R01529, EC 5.1.3.1). Catalysed by ribulose-phosphate 3-epimerase: EKN56_18785.
Step 5: D-Ribulose 5-phosphate <=> D-Ribose 5-phosphate. D-Ribose 5-phosphate <=> D-Ribulose 5-phosphate (R01056, EC 5.3.1.6). Catalysed by ribose 5-phosphate isomerase A: rpiA (EKN56_02825); ribose 5-phosphate isomerase B: rpiB (EKN56_14755).

[Serine biosynthesis, glycerate-3P => serine (module M00020, complete in this genome)]
Step 1: 3-Phospho-D-glycerate <=> 3-Phosphonooxypyruvate. 3-Phospho-D-glycerate + NAD+ <=> 3-Phosphonooxypyruvate + NADH + H+ (R01513, EC 1.1.1.95). Catalysed by D-3-phosphoglycerate dehydrogenase / 2-oxoglutarate reductase: EKN56_02830.
Step 2: 3-Phosphonooxypyruvate <=> O-Phospho-L-serine. O-Phospho-L-serine + 2-Oxoglutarate <=> 3-Phosphonooxypyruvate + L-Glutamate (R04173, EC 2.6.1.52). Catalysed by phosphoserine aminotransferase: serC (EKN56_05070).
Step 3: O-Phospho-L-serine => L-Serine. O-Phospho-L-serine + H2O <=> L-Serine + Orthophosphate (R00582, EC 3.1.3.3). Catalysed by phosphoserine phosphatase: EKN56_14395.

[Phenylalanine biosynthesis, chorismate => phenylpyruvate => phenylalanine (module M00024, complete in this genome)]
Step 1: Chorismate <=> Prephenate (R01715, EC 5.4.99.5). Catalysed by chorismate mutase / prephenate dehydratase: pheA (EKN56_17340); chorismate mutase / prephenate dehydrogenase: tyrA (EKN56_17465).
Step 2: Prephenate => Phenylpyruvate. Prephenate <=> Phenylpyruvate + H2O + CO2 (R01373, EC 4.2.1.51, 4.2.1.91). Catalysed by cyclohexadienyl dehydratase: EKN56_17810; chorismate mutase / prephenate dehydratase: pheA.
Step 3: Phenylpyruvate => L-Phenylalanine. L-Phenylalanine + 2-Oxoglutarate <=> Phenylpyruvate + L-Glutamate (R00694, EC 2.6.1.1, 2.6.1.57, 2.6.1.9). Catalysed by aspartate aminotransferase: EKN56_04975; histidinol-phosphate aminotransferase: EKN56_09840, EKN56_16760; aromatic-amino-acid transaminase: EKN56_09725.

[Tyrosine biosynthesis, chorismate => HPP => tyrosine (module M00025, complete in this genome)]
Step 1: Chorismate => Prephenate. Reaction R01715 (pheA, tyrA), as in step 1 of module M00024.
Step 2: Prephenate => 3-(4-Hydroxyphenyl)pyruvate. Prephenate + NAD+ <=> 3-(4-Hydroxyphenyl)pyruvate + CO2 + NADH + H+ (R01728, EC 1.3.1.12). Catalysed by chorismate mutase / prephenate dehydrogenase: tyrA.
Step 3: 3-(4-Hydroxyphenyl)pyruvate => L-Tyrosine. L-Tyrosine + 2-Oxoglutarate <=> 3-(4-Hydroxyphenyl)pyruvate + L-Glutamate (R00734, EC 2.6.1.1, 2.6.1.57, 2.6.1.9). Catalysed by aspartate aminotransferase: EKN56_04975; histidinol-phosphate aminotransferase: EKN56_09840, EKN56_16760; aromatic-amino-acid transaminase: EKN56_09725.

[Citrate cycle, first carbon oxidation, oxaloacetate => 2-oxoglutarate (module M00010, complete in this genome)]
Step 1: Oxaloacetate + Acetyl-CoA => Citrate. Citrate + CoA <=> Acetyl-CoA + H2O + Oxaloacetate (R00351, EC 2.3.3.1). Catalysed by citrate synthase: EKN56_10695.
Step 2: Citrate => Isocitrate. Citrate <=> cis-Aconitate + H2O (R01325, EC 4.2.1.3). Catalysed by aconitate hydratase: acnA (EKN56_15335); aconitate hydratase 2 / 2-methylisocitrate dehydratase: acnB (EKN56_13530). Then: Isocitrate <=> cis-Aconitate + H2O (R01900, EC 4.2.1.3). Catalysed by aconitate hydratase: acnA; aconitate hydratase 2 / 2-methylisocitrate dehydratase: acnB. Alternatively: Citrate <=> Isocitrate (R01324, EC 4.2.1.3). Catalysed by aconitate hydratase: acnA; aconitate hydratase 2 / 2-methylisocitrate dehydratase: acnB.
Step 3: Isocitrate => 2-Oxoglutarate. Isocitrate + NADP+ <=> Oxalosuccinate + NADPH + H+ (R01899, EC 1.1.1.42). Catalysed by isocitrate dehydrogenase: EKN56_06840. Then: Oxalosuccinate <=> 2-Oxoglutarate + CO2 (R00268, EC 1.1.1.42). Catalysed by isocitrate dehydrogenase: EKN56_06840. Alternatively: Isocitrate + NADP+ <=> 2-Oxoglutarate + CO2 + NADPH + H+ (R00267, EC 1.1.1.42). Catalysed by isocitrate dehydrogenase: EKN56_06840.

[Proline biosynthesis, glutamate => proline (module M00015, complete in this genome)]
Step 1: L-Glutamate => L-Glutamyl 5-phosphate. ATP + L-Glutamate <=> ADP + L-Glutamyl 5-phosphate (R00239, EC 2.7.2.11). Catalysed by glutamate 5-kinase: EKN56_04380.
Step 2: L-Glutamyl 5-phosphate => L-Glutamate 5-semialdehyde. L-Glutamate 5-semialdehyde + Orthophosphate + NADP+ <=> L-Glutamyl 5-phosphate + NADPH + H+ (R03313, EC 1.2.1.41). Catalysed by glutamate-5-semialdehyde dehydrogenase: proA (EKN56_04385).
Step 3: L-Glutamate 5-semialdehyde => (S)-1-Pyrroline-5-carboxylate. L-Glutamate 5-semialdehyde <=> (S)-1-Pyrroline-5-carboxylate + H2O (R03314). Non-enzymatic.
Step 4: (S)-1-Pyrroline-5-carboxylate => L-Proline. L-Proline + NADP+ <=> (S)-1-Pyrroline-5-carboxylate + NADPH + H+ (R01251, EC 1.5.1.2). Catalysed by pyrroline-5-carboxylate reductase: EKN56_02720.

[Arginine biosynthesis, ornithine => arginine (module M00844, complete in this genome)]
Step 1: Carbamoyl phosphate + L-Ornithine => L-Citrulline. Carbamoyl phosphate + L-Ornithine <=> Orthophosphate + L-Citrulline (R01398, EC 2.1.3.3). Catalysed by ornithine carbamoyltransferase: argF (EKN56_14465).
Step 2: L-Citrulline + L-Aspartate => N-(L-Arginino)succinate. ATP + L-Citrulline + L-Aspartate <=> AMP + Diphosphate + N-(L-Arginino)succinate (R01954, EC 6.3.4.5). Catalysed by argininosuccinate synthase: EKN56_00730.
Step 3: N-(L-Arginino)succinate => L-Arginine + Fumarate. N-(L-Arginino)succinate <=> Fumarate + L-Arginine (R01086, EC 4.3.2.1). Catalysed by argininosuccinate lyase: EKN56_00735.

[Cysteine biosynthesis, serine => cysteine (module M00021, complete in this genome)]
Step 1: L-Serine => O-Acetyl-L-serine. L-Serine + Acetyl-CoA <=> O-Acetyl-L-serine + CoA (R00586, EC 2.3.1.30). Catalysed by serine O-acetyltransferase: EKN56_19375.
Step 2: O-Acetyl-L-serine + Hydrogen sulfide => L-Cysteine. O-Acetyl-L-serine + Hydrogen sulfide <=> L-Cysteine + Acetate (R00897, EC 2.5.1.47). Catalysed by cysteine synthase: EKN56_11615, cysK (EKN56_17005).

[Isoleucine biosynthesis, pyruvate => 2-oxobutanoate (module M00535, partly present)]
Step 1: Pyruvate => (R)-2-Methylmalate. Reaction R07399. No gene is listed for this step.
Step 2: (R)-2-Methylmalate => 2-Methylmaleate. (R)-2-Methylmalate <=> 2-Methylmaleate + H2O (R03896, EC 4.2.1.35). Catalysed by 3-isopropylmalate/(R)-2-methylmalate dehydratase large subunit: leuC (EKN56_13995), leuC (EKN56_19890); 3-isopropylmalate/(R)-2-methylmalate dehydratase small subunit: leuD (EKN56_14000), leuD (EKN56_19895).
Step 3: 2-Methylmaleate => D-erythro-3-Methylmalate. 2-Methylmaleate + H2O <=> D-erythro-3-Methylmalate (R03898, EC 4.2.1.35). Catalysed by 3-isopropylmalate/(R)-2-methylmalate dehydratase large subunit: leuC; 3-isopropylmalate/(R)-2-methylmalate dehydratase small subunit: leuD.
Step 4: D-erythro-3-Methylmalate => 2-Oxobutanoate. 2-Oxobutanoate + CO2 + NADH + H+ <=> D-erythro-3-Methylmalate + NAD+ (R00994, EC 1.1.1.85). Catalysed by 3-isopropylmalate dehydrogenase: leuB (EKN56_13990).

[Cysteine biosynthesis, methionine => cysteine (module M00609, partly present)]
Step 1: L-Methionine => S-Adenosyl-L-methionine. Orthophosphate + Diphosphate + S-Adenosyl-L-methionine <=> ATP + L-Methionine + H2O (R00177, EC 2.5.1.6). Catalysed by S-adenosylmethionine synthetase: metK (EKN56_02765).
Step 2: S-Adenosyl-L-methionine => S-Adenosyl-L-homocysteine. Reaction R10404. No gene is listed for this step.
Step 3: S-Adenosyl-L-homocysteine => S-Ribosyl-L-homocysteine. S-Adenosyl-L-homocysteine + H2O <=> S-Ribosyl-L-homocysteine + Adenine (R00194, EC 3.2.2.9). Catalysed by adenosylhomocysteine nucleosidase: mtnN (EKN56_13465).
Step 4: S-Ribosyl-L-homocysteine => L-Homocysteine. S-Ribosyl-L-homocysteine <=> (S)-4,5-Dihydroxypentane-2,3-dione + L-Homocysteine (R01291, EC 4.4.1.21). Catalysed by S-ribosylhomocysteine lyase: EKN56_16825.
Step 5: L-Homocysteine => L-Cystathionine. Reaction R10305. No gene is listed for this step.
Step 6: L-Cystathionine => L-Cysteine. Reaction R01001. No gene is listed for this step.

[Formaldehyde assimilation, ribulose monophosphate pathway (module M00345, partly present)]
Step 1: D-Ribulose 5-phosphate + Formaldehyde <=> D-arabino-Hex-3-ulose 6-phosphate. Reaction R05338. No gene is listed for this step.
Step 2: D-arabino-Hex-3-ulose 6-phosphate <=> D-Fructose 6-phosphate. Reaction R05339. No gene is listed for this step.
Step 3: D-Fructose 6-phosphate <=> D-Fructose 1,6-bisphosphate. ATP + D-Fructose 6-phosphate <=> ADP + D-Fructose 1,6-bisphosphate (R00756, EC 2.7.1.11). Catalysed by 6-phosphofructokinase 1: pfkA (EKN56_19345).
Step 4: D-Fructose 1,6-bisphosphate <=> D-Glyceraldehyde 3-phosphate. D-Fructose 1,6-bisphosphate <=> Glycerone phosphate + D-Glyceraldehyde 3-phosphate (R01068, EC 4.1.2.13). Catalysed by fructose-bisphosphate aldolase, class II: fbaA (EKN56_02805), EKN56_14660.

[Further reactions]
- N-Acetyl-L-citrulline => L-Citrulline. N-Acetyl-L-citrulline + H2O <=> Acetate + L-Citrulline (R09107, EC 3.5.1.16). Catalysed by acetylornithine deacetylase: EKN56_00715.
- L-2-Amino-6-oxoheptanedioate => meso-2,6-Diaminoheptanedioate. meso-2,6-Diaminoheptanedioate + NADP+ + H2O <=> L-2-Amino-6-oxoheptanedioate + Ammonia + NADPH + H+ (R02755, EC 1.4.1.16). Catalysed by diaminopimelate dehydrogenase: EKN56_13215.
- L-Threonine => 2-Oxobutanoate. L-Threonine <=> 2-Oxobutanoate + Ammonia (R00996, EC 4.3.1.19). Catalysed by threonine dehydratase: EKN56_00185, ilvA (EKN56_00870).
- L-Arginine => L-Ornithine + Urea. L-Arginine + H2O <=> L-Ornithine + Urea (R00551, EC 3.5.3.1). Catalysed by arginase: EKN56_07915.
- O-Phospho-L-homoserine => L-Threonine. O-Phospho-L-homoserine + H2O <=> L-Threonine + Orthophosphate (R01466, EC 4.2.3.1). Catalysed by threonine synthase: EKN56_01725, EKN56_14260.
- Prephenate => L-Arogenate. Oxaloacetate + L-Arogenate <=> L-Aspartate + Prephenate (R01731, EC 2.6.1.57). Catalysed by aromatic-amino-acid transaminase: EKN56_09725.
- L-Arogenate => L-Phenylalanine. L-Arogenate <=> L-Phenylalanine + H2O + CO2 (R00691, EC 4.2.1.51, 4.2.1.91). Catalysed by cyclohexadienyl dehydratase: EKN56_17810; chorismate mutase / prephenate dehydratase: pheA.
- D-Ribose 5-phosphate => 5-Phospho-alpha-D-ribose 1-diphosphate. ATP + D-Ribose 5-phosphate <=> AMP + 5-Phospho-alpha-D-ribose 1-diphosphate (R01049, EC 2.7.6.1). Catalysed by ribose-phosphate pyrophosphokinase: EKN56_09270.
- 3-Methyl-2-oxobutanoic acid => alpha-Isopropylmalate. alpha-Isopropylmalate + CoA <=> Acetyl-CoA + 3-Methyl-2-oxobutanoic acid + H2O (R01213, EC 2.3.3.13). Catalysed by 2-isopropylmalate synthase: EKN56_13985.
- alpha-Isopropylmalate => (2R,3S)-3-Isopropylmalate. (2R,3S)-3-Isopropylmalate <=> alpha-Isopropylmalate (R10170, EC 4.2.1.33). Catalysed by 3-isopropylmalate/(R)-2-methylmalate dehydratase large subunit: leuC; 3-isopropylmalate/(R)-2-methylmalate dehydratase small subunit: leuD.
- (2R,3S)-3-Isopropylmalate => 4-Methyl-2-oxopentanoate. (2R,3S)-3-Isopropylmalate + NAD+ <=> 4-Methyl-2-oxopentanoate + CO2 + NADH + H+ (R10052, EC 1.1.1.85). Catalysed by 3-isopropylmalate dehydrogenase: leuB.
- L-Aspartate <=> Oxaloacetate. L-Aspartate + 2-Oxoglutarate <=> Oxaloacetate + L-Glutamate (R00355, EC 2.6.1.1). Catalysed by aspartate aminotransferase: EKN56_04975.
- L-Aspartate => L-Asparagine. ATP + L-Aspartate + Ammonia <=> AMP + Diphosphate + L-Asparagine (R00483, EC 6.3.1.1). Catalysed by aspartate--ammonia ligase: EKN56_20445.
- L-Aspartate => L-Asparagine. ATP + L-Aspartate + L-Glutamine + H2O <=> AMP + Diphosphate + L-Asparagine + L-Glutamate (R00578, EC 6.3.5.4). Catalysed by asparagine synthase (glutamine-hydrolysing): EKN56_10830.
- L-Glutamate => L-Glutamine. ATP + L-Glutamate + Ammonia <=> ADP + Orthophosphate + L-Glutamine (R00253, EC 6.3.1.2). Catalysed by glutamine synthetase: EKN56_00385.
- L-Glutamine => L-Glutamate. 2 L-Glutamate + NADP+ <=> L-Glutamine + 2-Oxoglutarate + NADPH + H+ (R00114, EC 1.4.1.13). Catalysed by glutamate synthase (NADPH) large chain: gltB (EKN56_16025); glutamate synthase (NADPH) small chain: EKN56_16030.
- L-Threonine <=> Glycine. L-Threonine <=> Glycine + Acetaldehyde (R00751, EC 4.1.2.48). Catalysed by threonine aldolase: EKN56_07375.
- Glycine <=> L-Serine. 5,10-Methylenetetrahydrofolate + Glycine + H2O <=> Tetrahydrofolate + L-Serine (R00945, EC 2.1.2.1). Catalysed by glycine hydroxymethyltransferase: EKN56_17720.
- L-Serine => Pyruvate. L-Serine <=> Pyruvate + Ammonia (R00220, EC 4.3.1.17, 4.3.1.19). Catalysed by L-serine dehydratase: EKN56_03670, EKN56_08380; threonine dehydratase: EKN56_00185, ilvA.
- 2-Oxoglutarate <=> L-Glutamate. L-Alanine + 2-Oxoglutarate <=> Pyruvate + L-Glutamate (R00258, EC 2.6.1.2). Catalysed by alanine-synthesizing transaminase: EKN56_05805.
- (S)-1-Pyrroline-5-carboxylate => L-Proline. L-Proline + NAD+ <=> (S)-1-Pyrroline-5-carboxylate + NADH + H+ (R01248, EC 1.5.1.2). Catalysed by pyrroline-5-carboxylate reductase: EKN56_02720.
- O-Phospho-L-serine => L-Cysteine. O-Phospho-L-serine + Hydrogen sulfide <=> L-Cysteine + Orthophosphate (R07274, EC 2.5.1.47). Catalysed by cysteine synthase: EKN56_11615, cysK.
- O-Acetyl-L-serine => S-Sulfo-L-cysteine. O-Acetyl-L-serine + Thiosulfate <=> S-Sulfo-L-cysteine + Acetate (R03132, EC 2.5.1.144). Catalysed by S-sulfo-L-cysteine synthase (O-acetyl-L-serine-dependent): cysM (EKN56_17050).
- L-Histidinol => L-Histidine. L-Histidinol + 2 NAD+ + H2O <=> L-Histidine + 2 NADH + 2 H+ (R01158, EC 1.1.1.23). Catalysed by histidinol dehydrogenase: hisD.
- L-Leucine <=> 4-Methyl-2-oxopentanoate. L-Leucine + 2-Oxoglutarate <=> 4-Methyl-2-oxopentanoate + L-Glutamate (R01090, EC 2.6.1.42). Catalysed by branched-chain amino acid aminotransferase: EKN56_00860.

[Modules complete in this genome]
- Lysine biosynthesis, DAP dehydrogenase pathway, aspartate => lysine (M00526)
- Valine/isoleucine biosynthesis, pyruvate => valine / 2-oxobutanoate => isoleucine (M00019)
- Serine biosynthesis, glycerate-3P => serine (M00020)
- Cysteine biosynthesis, serine => cysteine (M00021)
- Shikimate pathway, phosphoenolpyruvate + erythrose-4P => chorismate (M00022)
- Tryptophan biosynthesis, chorismate => tryptophan (M00023)
- Phenylalanine biosynthesis, chorismate => phenylpyruvate => phenylalanine (M00024)
- Tyrosine biosynthesis, chorismate => HPP => tyrosine (M00025)
- Histidine biosynthesis, PRPP => histidine (M00026)
- Ornithine biosynthesis, glutamate => ornithine (M00028)
- Citrate cycle, first carbon oxidation, oxaloacetate => 2-oxoglutarate (M00010)
- Glycolysis, core module involving three-carbon compounds (M00002)
- PRPP biosynthesis, ribose-5P => PRPP (M00005)
- Pentose phosphate pathway, non-oxidative phase, fructose-6P => ribose-5P (M00007)
- Proline biosynthesis, glutamate => proline (M00015)
- Lysine biosynthesis, succinyl-DAP pathway, aspartate => lysine (M00016)
- Methionine biosynthesis, aspartate => homoserine => methionine (M00017)
- Threonine biosynthesis, aspartate => homoserine => threonine (M00018)
- Isoleucine biosynthesis, threonine => 2-oxobutanoate => isoleucine (M00570)
- Leucine biosynthesis, 2-oxoisovalerate => 2-oxoisocaproate (M00432)
- Arginine biosynthesis, ornithine => arginine (M00844)
